A KEGG organism pathway
Organism: Bartonella sp. CDC_skunk
Derived from the reference map by orthology, which does not show that the pathway is active here.
Only part of this genome's gene assignments is listed here.

Reaction sequence 1 (genes listed for only part of it):
(1) D-Fructose 6-phosphate => D-Glucosamine 6-phosphate. Reaction R00768.
(2) D-Glucosamine 6-phosphate => alpha-D-Glucosamine 1-phosphate. Reaction R02060.
(3) alpha-D-Glucosamine 1-phosphate => N-Acetyl-alpha-D-glucosamine 1-phosphate. Acetyl-CoA + alpha-D-Glucosamine 1-phosphate <=> CoA + N-Acetyl-alpha-D-glucosamine 1-phosphate (R05332, EC 2.3.1.157). Catalysed by bifunctional UDP-N-acetylglucosamine pyrophosphorylase / glucosamine-1-phosphate N-acetyltransferase: Bcsk_007980.
(4) N-Acetyl-alpha-D-glucosamine 1-phosphate => UDP-N-acetyl-alpha-D-glucosamine. UTP + N-Acetyl-alpha-D-glucosamine 1-phosphate <=> Diphosphate + UDP-N-acetyl-alpha-D-glucosamine (R00416, EC 2.7.7.23). Catalysed by bifunctional UDP-N-acetylglucosamine pyrophosphorylase / glucosamine-1-phosphate N-acetyltransferase: Bcsk_007980.

This pathway is Biosynthesis of nucleotide sugars - Bartonella sp. CDC_skunk.
KEGG pathway bars01250
Class: Pathway map

Modules complete in this genome:
* UDP-GlcNAc biosynthesis, prokaryotes, Fru-6P => UDP-GlcNAc (M00909)
* UDP-MurNAc biosynthesis, Fru-6P => UDP-MurNAc (M00995)
